One subsystem of Dino_base (Unsaif/metabolic_modelling_advancements), a genome-scale metabolic model of an organism or community that the file does not name: 3 reactions and 1 gene.
The model file names no subsystems; reactions are grouped by the subsystem or pathway that their identifiers have in BiGG, VMH, KEGG or MetaCyc, so a group may be only a fragment of its pathway.

reaction | equation | compartment | EC | gene rule | PMID
Dihydroneopterin aldolase | Dihydroneopterin -> Glycolaldehyde + 2 Amino 4 hydroxy 6 hydroxymethyl 7 8 dihydropteridine | cytosol | - | - | -
Dihydropteroate synthase | 4-Aminobenzoate + 2 Amino 4 hydroxy 6 hydroxymethyl 7 8 dihydropteridine -> Dihydropteroate + H2O | cytosol | - | WP_012179065.1 | -
PABB | Chorismate + Ammonium -> 4-amino-4-deoxychorismate + H2O | cytosol | 2.6.1.85 | - | -

Subsystem: Folate biosynthesis